One subsystem of Glutamicibacter_sp_S1_bc1_testmultiplegenomes (TheMEMOLab/SalmonMicrobialGenomeAtlas_SMGA), a genome-scale metabolic model of an organism or community that the file does not name: 14 reactions and 10 genes.
The model file names no subsystems; reactions are grouped by the subsystem or pathway that their identifiers have in BiGG, VMH, KEGG or MetaCyc, so a group may be only a fragment of its pathway.

1. CTP 2 C Methyl D erythritol 4 phosphate cytidylyltransferase, EC 2.7.7.60
   CTP + 2-C-methyl-D-erythritol 4-phosphate → Diphosphate + 4-(cytidine 5'-diphospho)-2-C-methyl-D-erythritol  (cytosol)
   Genes: Glutamicibacter_sp._S1_bc1__testmultiplegenomes.RAST.CDS.2520

2. ATP 4 Cytidine 5 diphospho 2 C methyl D erythritol 2 phosphotransferase, EC 2.7.1.148
   ATP + 4-(cytidine 5'-diphospho)-2-C-methyl-D-erythritol → H+ + ADP + 2-phospho-4-(cytidine 5'-diphospho)-2-C-methyl-D-erythritol  (cytosol)
   Genes: Glutamicibacter_sp._S1_bc1__testmultiplegenomes.RAST.CDS.2772

3. 2 Phospho 4 cytidine 5 diphospho 2 C methyl D erythritol CMP lyase cyclizing, EC 4.6.1.12
   2-phospho-4-(cytidine 5'-diphospho)-2-C-methyl-D-erythritol ⇌ CMP + 2-C-methyl-D-erythritol 2,4-cyclodiphosphate  (cytosol)
   Genes: Glutamicibacter_sp._S1_bc1__testmultiplegenomes.RAST.CDS.2520

4. 1 Deoxy D xylulose 5 phosphate isomeroreductase, EC 1.1.1.267
   NADP+ + 2-C-methyl-D-erythritol 4-phosphate ⇌ H+ + NADPH + 1-deoxy-D-xylulose 5-phosphate  (cytosol)
   Genes: Glutamicibacter_sp._S1_bc1__testmultiplegenomes.RAST.CDS.3056

5. isopentenyl diphosphate NADP plus oxidoreductase, EC 1.17.1.2
   H+ + NADPH + 1-hydroxy-2-methyl-2-(E)-butenyl 4-diphosphate → H2O + NADP+ + Isopentenyl diphosphate  (cytosol)
   Genes: Glutamicibacter_sp._S1_bc1__testmultiplegenomes.RAST.CDS.680

6. Isopentenyl diphosphate delta3 delta2 isomerase, EC 5.3.3.2
   Isopentenyl diphosphate ⇌ Dimethylallyl diphosphate  (cytosol)
   Genes: Glutamicibacter_sp._S1_bc1__testmultiplegenomes.RAST.CDS.3499

7. GPPSYN RXN, EC 2.5.1.1
   Isopentenyl diphosphate + Dimethylallyl diphosphate → H+ + Diphosphate + Geranyl diphosphate  (cytosol)
   Genes: unknown gene

8. Geranyl diphosphate isopentenyl diphosphate geranyltrans transferase, EC 2.5.1.10
   Isopentenyl diphosphate + Geranyl diphosphate → H+ + Diphosphate + Farnesyl diphosphate  (cytosol)
   Genes: unknown gene

9. trans trans Farnesyl diphosphate isopentenyl diphosphate farnesyltranstransferase, EC 2.5.1.29
   Isopentenyl diphosphate + Farnesyl diphosphate → H+ + Diphosphate + Geranylgeranyl diphosphate  (cytosol)
   Genes: Glutamicibacter_sp._S1_bc1__testmultiplegenomes.RAST.CDS.532 or Glutamicibacter_sp._S1_bc1__testmultiplegenomes.RAST.CDS.3493

10. Undecaprenyl diphosphate synthase, EC 2.5.1.31
   8 Isopentenyl diphosphate + Farnesyl diphosphate → 8 H+ + 8 Diphosphate + Undecaprenyl diphosphate  (cytosol)
   Genes: unknown gene

11. Z farnesyl diphosphate synthase, EC 2.5.1.68
   Isopentenyl diphosphate + Geranyl diphosphate → H+ + Diphosphate + (2Z,6E)-Farnesyl diphosphate  (cytosol)
   Genes: Glutamicibacter_sp._S1_bc1__testmultiplegenomes.RAST.CDS.2739

12. 2Z 6E farnesyl diphosphate isopentenyl diphosphate farnesylcistransferase adding 7 isopentenyl units, EC 2.5.1.86
   7 Isopentenyl diphosphate + (2Z,6E)-Farnesyl diphosphate → 7 H+ + 7 Diphosphate + (2Z,6Z,10Z,14Z,18Z,22Z,26Z,30Z,34E)-Decaprenyl diphosphate  (cytosol)
   Genes: Glutamicibacter_sp._S1_bc1__testmultiplegenomes.RAST.CDS.31

13. geranyl diphosphate isopentenyl diphosphate transtransferase adding 7 isopentenyl units, EC 2.5.1.84
   7 Isopentenyl diphosphate + Geranyl diphosphate → 7 H+ + 7 Diphosphate + atnodp  (cytosol)
   Genes: Glutamicibacter_sp._S1_bc1__testmultiplegenomes.RAST.CDS.849

14. R08210, EC 1.17.1.2
   H+ + NADH + 1-hydroxy-2-methyl-2-(E)-butenyl 4-diphosphate → H2O + NAD+ + Dimethylallyl diphosphate  (cytosol)
   Genes: Glutamicibacter_sp._S1_bc1__testmultiplegenomes.RAST.CDS.680

Subsystem: Terpenoid backbone biosynthesis